Glycolysis / Gluconeogenesis in Glaesserella parasuis SH0165
Subsystem of KBase model GCF_000021885.1, a genome-scale metabolic model of Glaesserella parasuis SH0165. It holds 15 reactions and 17 genes.
The model file names no subsystems; reactions are grouped by the subsystem or pathway that their identifiers have in BiGG, VMH, KEGG or MetaCyc, so a group may be only a fragment of its pathway.

1. ATP:oxaloacetate carboxy-lyase (transphosphorylating;phosphoenolpyruvate-forming), EC 4.1.1.49
   ATP + Oxaloacetate => ADP + CO2 + Phosphoenolpyruvate  (cytosol)
   Genes: HAPS_RS03495

2. ATP:pyruvate 2-O-phosphotransferase, EC 2.7.1.40
   ATP + Pyruvate <=> ADP + Phosphoenolpyruvate + H+  (cytosol)
   Genes: HAPS_RS10600

3. 2-phospho-D-glycerate hydro-lyase (phosphoenolpyruvate-forming), EC 4.2.1.11
   2-Phospho-D-glycerate <=> H2O + Phosphoenolpyruvate  (cytosol)
   Genes: HAPS_RS10860

4. D-Glyceraldehyde-3-phosphate:NAD+ oxidoreductase(phosphorylating), EC 1.2.1.12, 1.2.1.59
   NAD + Phosphate + Glyceraldehyde3-phosphate <=> NADH + H+ + 1,3-Bisphospho-D-glycerate  (cytosol)
   Genes: HAPS_RS00005

5. ATP:3-phospho-D-glycerate 1-phosphotransferase, EC 2.7.2.3
   ATP + 3-Phosphoglycerate <=> ADP + 1,3-Bisphospho-D-glycerate  (cytosol)
   Genes: HAPS_RS10350

6. D-glyceraldehyde-3-phosphate aldose-ketose-isomerase, EC 5.3.1.1
   Glyceraldehyde3-phosphate <=> Glycerone-phosphate  (cytosol)
   Genes: HAPS_RS08485

7. glycogen synthase (ADPGlc), EC 2.4.1.21
   ADPglucose + glycogen(n-1) <=> ADP + Glycogen  (cytosol)
   Genes: HAPS_RS01455

8. acetyl-CoA:enzyme N6-(dihydrolipoyl)lysine S-acetyltransferase, EC 2.3.1.12
   Acetyl-CoA + Dihydrolipoamide <=> CoA + S-Acetyldihydrolipoamide  (cytosol)
   Genes: HAPS_RS02430

9. 2-(alpha-Hydroxyethyl)thiamine diphosphate:lipoamide, EC 1.2.4.1
   Lipoamide + 2-Hydroxyethyl-ThPP <=> TPP + S-Acetyldihydrolipoamide  (cytosol)
   Genes: HAPS_RS02435

10. pyruvate:thiamin diphosphate acetaldehydetransferase (decarboxylating), EC 1.2.4.1, 2.2.1.6, 4.1.1.1
   Pyruvate + TPP + H+ => CO2 + 2-Hydroxyethyl-ThPP  (cytosol)
   Genes: (HAPS_RS00730 and HAPS_RS00140 and HAPS_RS00725 and HAPS_RS00145) or HAPS_RS02435

11. 2-Phospho-D-glycerate 2,3-phosphomutase, EC 5.4.2.1, 5.4.2.11, 5.4.2.12
   2-Phospho-D-glycerate <=> 3-Phosphoglycerate  (cytosol)
   Genes: HAPS_RS04720

12. alpha-D-Glucose 6-phosphate ketol-isomerase, EC 5.1.3.15, 5.3.1.9
   D-glucose-6-phosphate <=> beta-D-Glucose 6-phosphate  (cytosol)
   Genes: HAPS_RS05715

13. beta-D-Glucose 6-phosphate ketol-isomerase, EC 5.3.1.9
   beta-D-Glucose 6-phosphate <=> D-fructose-6-phosphate  (cytosol)
   Genes: HAPS_RS05715

14. D-glucose 1-epimerase, EC 5.1.3.3
   D-Glucose <=> beta-D-Glucose  (cytosol)
   Genes: HAPS_RS08210 and HAPS_RS03880

15. alpha-D-Glucose 1-phosphate 1,6-phosphomutase, EC 5.4.2.2, 5.4.2.5
   D-glucose-6-phosphate => Glucose-1-phosphate  (cytosol)